inosine-5'-phosphate biosynthesis I in an organism or community that the file does not name
Subsystem of BPE_RA10 (Devlin-Moyer/macaw), a genome-scale metabolic model of an organism or community that the file does not name. It holds 4 reactions and 3 genes.

reaction | equation | compartment | EC | gene rule | PMID
phosphoribosylaminoimidazole-succinocarboxamide synthase;phosphoribosylamidoimidazole-succinocarboxamide synthetase | ATP + L-aspartate + 5-amino-1-(5-phospho-D-ribosyl)imidazole-4-carboxylate => ADP + 5'-phosphoribosyl-4-(N-succinocarboxamide)-5-aminoimidazole + H+ + phosphate | system | 6.3.2.6 | BP1521 | -
5'-phosphoribosyl-4-(N-succinocarboxamide)-5-aminoimidazole lyase;adenylosuccinate lyase;SAICAR lyase | 5'-phosphoribosyl-4-(N-succinocarboxamide)-5-aminoimidazole <=> 5-amino-1-(5-phospho-D-ribosyl)imidazole-4-carboxamide + fumarate | system | 4.3.2.2 | BP2890 | -
phosphoribosylaminoimidazolecarboxamide formyltransferase;aminoimidazole carboxamide ribonucleotide formyltransferase;AICAR transformylase | 5-amino-1-(5-phospho-D-ribosyl)imidazole-4-carboxamide + FORMYL-THF-GLU-N <=> 5-formamido-1-(5-phospho-D-ribosyl)-imidazole-4-carboxamide + H4PteGlun | system | 2.1.2.3 | BP3416 | -
IMP cyclohydrolase;inosine monophosphate cyclohydrolase | IMP + H2O <=> 5-formamido-1-(5-phospho-D-ribosyl)-imidazole-4-carboxamide | system | 3.5.4.10 | BP3416 | -

Genes: BP1521, BP3416, BP2890